D-Glutamine and D-glutamate metabolism in [Eubacterium] sp. CAG:192 (metagenomic species pangenome msp_0551)
Subsystem of Gut microbiome atlas model msp_0551, a genome-scale metabolic model of [Eubacterium] sp. CAG:192 (metagenomic species pangenome msp_0551). It holds 3 reactions.
The model file names no subsystems; reactions are grouped by the subsystem or pathway that their identifiers have in BiGG, VMH, KEGG or MetaCyc, so a group may be only a fragment of its pathway.

1. L-Glutamate racemase, EC 5.1.1.3
   L-Glutamate <-> D-Glutamate  (cytosol)

2. UDP-N-acetylmuramoyl-L-alanine:D-glutamate ligase(ADP-forming), EC 6.3.2.9
   ATP + D-Glutamate + UDP-N-acetylmuramoyl-L-alanine -> ADP + Phosphate + H+ + UDP-N-acetylmuramoyl-L-alanyl-D-glutamate  (cytosol)

3. UDP-N-acetylmuramate:L-alanine ligase (ADP-forming), EC 6.3.2.8
   ATP + L-Alanine + UDP-MurNAc -> ADP + Phosphate + H+ + UDP-N-acetylmuramoyl-L-alanine  (cytosol)